modelPP_EST (edkerk/pcSecYeastSpecies): Reactions with no subsystem (part 12 of 129)
Organism: Komagataella phaffii GS115
18090 reactions and 849 genes.

reaction | equation | compartment | EC | gene rule | PMID
plbpc_ppe2_no_1_fwd: phospholipase B (1-Acyl-sn-glycerol-3-phosphocholine), yeast-specific (extracellular) | H2O + 1-Acyl-sn-glycerol-3-phosphocholine, yeast-specific → H+ + Average fatty acid + sn-glycero-3-Phosphocholine | extracellular | - | PAS_chr4_0153 | -
plbpc_ppe2_no_2_fwd: phospholipase B (1-Acyl-sn-glycerol-3-phosphocholine), yeast-specific (extracellular) | H2O + 1-Acyl-sn-glycerol-3-phosphocholine, yeast-specific → H+ + Average fatty acid + sn-glycero-3-Phosphocholine | extracellular | - | PAS_chr1-1_0009 | -
pla2_2e_no_2_fwd: phospholipase B (phosphatidylcholine), yeast-specific (extracellular) | H2O + Phosphatidylcholine, yeast-specific → H+ + Average fatty acid + 1-Acyl-sn-glycerol-3-phosphocholine, yeast-specific | extracellular | - | PAS_chr2-1_0466 | -
SBTD_L_no_1_fwd: L-sorbitol dehydrogenase (L-sorbose-producing) | NAD+ + L-Sorbitol → H+ + NADH + L-Sorbose | cytoplasm | - | PAS_chr1-1_0490 | -
EPISTESTH_Ppe_no_1_fwd: episterol ester hydrolase, yeast-specific (extracellular) | H2O + episterol ester, yeast-specific → H+ + Average fatty acid + episterol | extracellular | - | PAS_chr2-1_0409 | -
ERGSTESTH_Ppe_no_1_fwd: ergosterol ester hydrolase, yeast-specific (extracellular) | H2O + ergosterol ester, yeast-specific → H+ + Average fatty acid + Ergosterol | extracellular | - | PAS_chr2-1_0409 | -
FECOSTESTH_Ppe_no_1_fwd: fecosterol ester hydrolase, yeast-specific (extracellular | H2O + fecosterol ester, yeast-specific → H+ + Average fatty acid + fecosterol | extracellular | - | PAS_chr2-1_0409 | -
LANOSTESTH_Ppe_no_1_fwd: lanosterol ester hydrolase, yeast-specific (extracellular) | H2O + lanosterol ester, yeast-specific → H+ + Average fatty acid + Lanosterol | extracellular | - | PAS_chr2-1_0409 | -
ZYMSTESTH_Ppe_no_1_fwd: zymosterol ester hydrolase, yeast-specific (extracellular) | H2O + zymosterol ester, yeast-specific → H+ + Average fatty acid + zymosterol | extracellular | - | PAS_chr2-1_0409 | -
13BGHe_no_1_fwd: Exo-1,3-beta-glucan glucohydrase | H2O + 1,3-beta-D-Glucan → D-Glucose | extracellular | - | PAS_chr2-1_0454 | -
13BGHe_no_2_fwd: Exo-1,3-beta-glucan glucohydrase | H2O + 1,3-beta-D-Glucan → D-Glucose | extracellular | - | PAS_chr4_0692 | -
ACP1e_no_1_fwd: acid phosphatase, extracellular (secreted) | H2O + FMN → Phosphate + Riboflavin | extracellular | - | PAS_chr2-1_0103 | -
ACSp_no_1_fwd: acetyl-CoA synthetase | CoA + ATP + Acetate → Acetyl-CoA + Diphosphate + AMP | peroxisome | - | PAS_chr2-1_0767 | -
CSNATp_no_1_fwd: carnitine O-acetyltransferase, reverse direction, peroxisomal | Acetyl-CoA + Carnitine → CoA + O-Acetylcarnitine | peroxisome | - | PAS_chr3_0069 | -
CSNATp_no_1_rvs: carnitine O-acetyltransferase, reverse direction, peroxisomal | CoA + O-Acetylcarnitine → Acetyl-CoA + Carnitine | peroxisome | - | PAS_chr3_0069 | -
CSp_no_1_fwd: citrate synthase | H2O + Acetyl-CoA + Oxaloacetate → CoA + H+ + Citrate | peroxisome | - | PAS_chr1-1_0475 | -
MALSp_no_1_fwd: malate synthase | H2O + Acetyl-CoA + Glyoxylate → CoA + L-Malate + H+ | peroxisome | - | PAS_chr4_0191 | -
MDHp_no_1_fwd: malate dehydrogenase, peroxisomal | NAD+ + L-Malate → Oxaloacetate + H+ + NADH | peroxisome | - | PAS_chr4_0815 | -
ASPTAp_no_1_rvs: aspartate transaminase, peroxisomal | Oxaloacetate + L-Glutamate → 2-Oxoglutarate + L-Aspartate | peroxisome | - | PAS_chr4_0974 | -
EHGLATp_no_1_fwd: L-erythro-4-Hydroxyglutamate:2-oxoglutarate aminotransferase, peroxisomal | 2-Oxoglutarate + L-erythro-4-Hydroxyglutamate → L-Glutamate + 4-Hydroxy-2-oxoglutarate | peroxisome | - | PAS_chr4_0974 | -
TYRTAip_no_1_fwd: tyrosine transaminase, irreversible (peroxisomal) | L-Glutamate + 3-(4-Hydroxyphenyl)pyruvate → 2-Oxoglutarate + L-Tyrosine | peroxisome | - | PAS_chr4_0974 | -
ASPTAp_no_1_fwd: aspartate transaminase, peroxisomal | 2-Oxoglutarate + L-Aspartate → Oxaloacetate + L-Glutamate | peroxisome | - | PAS_chr4_0974 | -
MDHp_no_1_rvs: malate dehydrogenase, peroxisomal | Oxaloacetate + H+ + NADH → NAD+ + L-Malate | peroxisome | - | PAS_chr4_0815 | -
ADK1_no_1_fwd: adenylate kinase | ATP + AMP → 2 ADP | cytoplasm | - | PAS_chr3_0257 | -
ADK1_no_1_rvs: adenylate kinase | 2 ADP → ATP + AMP | cytoplasm | - | PAS_chr3_0257 | -
ADK3_no_1_fwd: adentylate kinase (GTP) | AMP + GTP → ADP + GDP | cytoplasm | - | PAS_chr3_0257 | -
ADK3_no_1_rvs: adentylate kinase (GTP) | ADP + GDP → AMP + GTP | cytoplasm | - | PAS_chr3_0257 | -
ADK3m_no_1_fwd: adentylate kinase (GTP) | AMP + GTP → ADP + GDP | mitochondrion | - | PAS_chr2-1_0111 | -
ADK3m_no_1_rvs: adentylate kinase (GTP) | ADP + GDP → AMP + GTP | mitochondrion | - | PAS_chr2-1_0111 | -
ALDD20xm_no_1_fwd: aldehyde dehydrogenase (indole-3-acetaldehyde, NAD), mitochondrial | H2O + NAD+ + Indole-3-acetaldehyde → 2 H+ + NADH + Indole-3-acetate | mitochondrion | - | PAS_chr2-1_0506 | -
ALDD20xm_no_2_fwd: aldehyde dehydrogenase (indole-3-acetaldehyde, NAD), mitochondrial | H2O + NAD+ + Indole-3-acetaldehyde → 2 H+ + NADH + Indole-3-acetate | mitochondrion | - | PAS_chr3_0987 | -
ALDD20xm_no_3_fwd: aldehyde dehydrogenase (indole-3-acetaldehyde, NAD), mitochondrial | H2O + NAD+ + Indole-3-acetaldehyde → 2 H+ + NADH + Indole-3-acetate | mitochondrion | - | PAS_chr4_0043 | -
ALDD20xm_no_4_fwd: aldehyde dehydrogenase (indole-3-acetaldehyde, NAD), mitochondrial | H2O + NAD+ + Indole-3-acetaldehyde → 2 H+ + NADH + Indole-3-acetate | mitochondrion | - | PAS_chr4_0470 | -
ALDD20ym_no_1_fwd: aldehyde dehydrogenase (indole-3-acetaldehyde, NADP), mitochondrial | H2O + NADP + Indole-3-acetaldehyde → 2 H+ + NADPH + Indole-3-acetate | mitochondrion | - | PAS_chr2-1_0506 | -
ALDD20ym_no_2_fwd: aldehyde dehydrogenase (indole-3-acetaldehyde, NADP), mitochondrial | H2O + NADP + Indole-3-acetaldehyde → 2 H+ + NADPH + Indole-3-acetate | mitochondrion | - | PAS_chr3_0987 | -
ALDD20ym_no_3_fwd: aldehyde dehydrogenase (indole-3-acetaldehyde, NADP), mitochondrial | H2O + NADP + Indole-3-acetaldehyde → 2 H+ + NADPH + Indole-3-acetate | mitochondrion | - | PAS_chr4_0043 | -
ALDD20ym_no_4_fwd: aldehyde dehydrogenase (indole-3-acetaldehyde, NADP), mitochondrial | H2O + NADP + Indole-3-acetaldehyde → 2 H+ + NADPH + Indole-3-acetate | mitochondrion | - | PAS_chr4_0470 | -
ALDD2ym_no_1_fwd: aldehyde dehydrogenase (acetylaldehyde, NADP), mitochondrial | H2O + NADP + Acetaldehyde → 2 H+ + NADPH + Acetate | mitochondrion | - | PAS_chr2-1_0506 | -
ALDD2ym_no_2_fwd: aldehyde dehydrogenase (acetylaldehyde, NADP), mitochondrial | H2O + NADP + Acetaldehyde → 2 H+ + NADPH + Acetate | mitochondrion | - | PAS_chr3_0987 | -
ALDD2ym_no_3_fwd: aldehyde dehydrogenase (acetylaldehyde, NADP), mitochondrial | H2O + NADP + Acetaldehyde → 2 H+ + NADPH + Acetate | mitochondrion | - | PAS_chr4_0043 | -
ALDD2ym_no_4_fwd: aldehyde dehydrogenase (acetylaldehyde, NADP), mitochondrial | H2O + NADP + Acetaldehyde → 2 H+ + NADPH + Acetate | mitochondrion | - | PAS_chr4_0470 | -
AMID_no_1_fwd: amidase | H2O + 4-Guanidinobutanamide → Ammonium + 4-Guanidinobutanoate | cytoplasm | - | PAS_chr2-1_0400 | -
AMID_no_2_fwd: amidase | H2O + 4-Guanidinobutanamide → Ammonium + 4-Guanidinobutanoate | cytoplasm | - | PAS_chr3_0283 | -
AMID2_no_1_fwd: amidase | H2O + 2-Phenylacetamide → Ammonium + Phenylacetate | cytoplasm | - | PAS_chr3_0283 | -
AMPN_no_1_fwd: AMP nucleosidase | H2O + AMP → Adenine + alpha-D-Ribose 5-phosphate | cytoplasm | - | PAS_c121_0009 | -
ARABR_no_1_fwd: arabinose reductase | H+ + NADPH + L-Arabinose → NADP + L-Arabinitol | cytoplasm | - | PAS_chr2-1_0573 | -
ARABR_no_2_fwd: arabinose reductase | H+ + NADPH + L-Arabinose → NADP + L-Arabinitol | cytoplasm | - | PAS_chr3_0744 | -
ASNNe_no_1_fwd: L-asparaginase, extracellular | H2O + L-Asparagine → Ammonium + L-Aspartate | extracellular | - | PAS_chr2-2_0481 | -
ATPATF2_no_1_fwd: ATP adenylyltransferase | H+ + ADP + GTP → Phosphate + P1-(5'-adenosyl),P4-(5'-guanosyl) tetraphosphate | cytoplasm | - | PAS_chr1-1_0323 | -
ATPATF3_no_1_fwd: ATP adenylyltransferase | H+ + GDP + GTP → Phosphate + P1,P4-Bis(5'-guanosyl) tetraphosphate | cytoplasm | - | PAS_chr1-1_0323 | -
ATPH1_no_1_fwd: ATP diphosphohydrolase | 2 H2O + ATP → 2 H+ + 2 Phosphate + AMP | cytoplasm | - | PAS_chr1-1_0063 | -
CYSTLp_no_1_fwd: cystathione b-lyase, peroxisomal | H2O + L-Cystathionine → Ammonium + Pyruvate + L-Homocysteine | peroxisome | - | PAS_chr2-1_0358 | -
DCYTD_no_1_fwd: deoxycytidine deaminase | H2O + H+ + Deoxycytidine → Ammonium + Deoxyuridine | cytoplasm | - | PAS_chr3_0726 | -
DPRm_no_1_fwd: 2-dehydropantoate 2-reductase, mitochondrial | H+ + NADPH + 2-Dehydropantoate → NADP + (R)-Pantoate | mitochondrion | - | PAS_chr1-1_0432 | -
DRBK_no_1_fwd: Deoxyribokinase | ATP + Deoxyribose → H+ + ADP + 2-Deoxy-D-ribose 5-phosphate | cytoplasm | - | PAS_chr3_0604 | -
FACOAL141_no_1_fwd: fatty-acid--CoA ligase (tetradecenoate) | ATP + CoA + tetradecenoate → Diphosphate + AMP + Tetradecenoyl-CoA | cytoplasm | - | PAS_chr2-1_0785 | -
FACOAL161_no_1_fwd: fatty-acid--CoA ligase (hexadecenoate) | ATP + CoA + Hexadecenoate → Diphosphate + AMP + Hexadecenoyl-CoA | cytoplasm | - | PAS_chr2-1_0785 | -
GLYOXm_no_1_fwd: hydroxyacylglutathione hydrolase, mitochondrial | H2O + (R)-S-Lactoylglutathione → H+ + Reduced glutathione + D-Lactate | mitochondrion | - | PAS_chr3_0783 | -
GTHPm_no_1_fwd: glutathione peroxidase, mitochondria | H2O2 + 2 Reduced glutathione → 2 H2O + Oxidized glutathione | mitochondrion | - | PAS_chr1-4_0207 | -
GTHOm_no_1_fwd: glutathione oxidoreductase | H+ + NADPH + Oxidized glutathione → NADP + 2 Reduced glutathione | mitochondrion | - | PAS_chr1-4_0207 | -
GTHPm_no_2_fwd: glutathione peroxidase, mitochondria | H2O2 + 2 Reduced glutathione → 2 H2O + Oxidized glutathione | mitochondrion | - | PAS_chr2-2_0382 | -
GTHOm_no_2_fwd: glutathione oxidoreductase | H+ + NADPH + Oxidized glutathione → NADP + 2 Reduced glutathione | mitochondrion | - | PAS_chr3_1011 | -
D_LACDm_no_1_fwd: D-lactate dehydrogenase, mitochondrial | 2 Ferricytochrome c + D-Lactate → 2 H+ + Pyruvate + 2 Ferrocytochrome C | mitochondrion | - | PAS_chr3_0674 | -
CCP2m_no_1_fwd: Cytochrome c peroxidase, mitochondrial | 2 H+ + H2O2 + 2 Ferrocytochrome C → 2 H2O + 2 Ferricytochrome c | mitochondrion | - | PAS_chr2-2_0127 | -
L_LACDm_no_1_fwd: L-Lactate dehydrogenase, mitochondrial | 2 Ferricytochrome c + L-Lactate → 2 H+ + Pyruvate + 2 Ferrocytochrome C | mitochondrion | - | PAS_chr3_0674 | -
CCP2m_no_2_fwd: Cytochrome c peroxidase, mitochondrial | 2 H+ + H2O2 + 2 Ferrocytochrome C → 2 H2O + 2 Ferricytochrome c | mitochondrion | - | PAS_chr2-1_0115 | -
L_LACDm_no_2_fwd: L-Lactate dehydrogenase, mitochondrial | 2 Ferricytochrome c + L-Lactate → 2 H+ + Pyruvate + 2 Ferrocytochrome C | mitochondrion | - | PAS_chr3_1021 | -
CCP2m_no_3_fwd: Cytochrome c peroxidase, mitochondrial | 2 H+ + H2O2 + 2 Ferrocytochrome C → 2 H2O + 2 Ferricytochrome c | mitochondrion | - | PAS_chr4_0018 | -
D_LACDm_no_2_fwd: D-lactate dehydrogenase, mitochondrial | 2 Ferricytochrome c + D-Lactate → 2 H+ + Pyruvate + 2 Ferrocytochrome C | mitochondrion | - | PAS_chr3_1021 | -
D_LACDm_no_3_fwd: D-lactate dehydrogenase, mitochondrial | 2 Ferricytochrome c + D-Lactate → 2 H+ + Pyruvate + 2 Ferrocytochrome C | mitochondrion | - | PAS_chr4_0018 | -
HCITSn_no_1_fwd: homocitrate synthase | H2O + 2-Oxoglutarate + Acetyl-CoA → H+ + CoA + Homocitrate | nucleus | - | PAS_chr1-1_0313 | -
HMPK1_no_1_fwd: hydroxymethylpyrimidine kinase (ATP) | ATP + 4-Amino-5-hydroxymethyl-2-methylpyrimidine → H+ + ADP + 4-Amino-2-methyl-5-phosphomethylpyrimidine | cytoplasm | - | PAS_chr3_0842 | -
HMPK1_no_2_fwd: hydroxymethylpyrimidine kinase (ATP) | ATP + 4-Amino-5-hydroxymethyl-2-methylpyrimidine → H+ + ADP + 4-Amino-2-methyl-5-phosphomethylpyrimidine | cytoplasm | - | PAS_chr1-4_0141 | -
HPROb_no_1_fwd: L-hydroxyproline reductase (NADP) | 2 H+ + NADPH + L-1-Pyrroline-3-hydroxy-5-carboxylate → NADP + trans-4-Hydroxy-L-proline | cytoplasm | - | PAS_chr4_0398 | -
HPROxm_no_1_fwd: L-hydroxyproline dehydrogenase (NAD), mitochondrial | NAD+ + trans-4-Hydroxy-L-proline → 2 H+ + NADH + L-1-Pyrroline-3-hydroxy-5-carboxylate | mitochondrion | - | PAS_chr2-2_0496 | -
PHCDm_no_1_fwd: L-1-pyrroline-3-hydroxy-5-carboxylate dehydrogenase | 2 H2O + NAD+ + L-1-Pyrroline-3-hydroxy-5-carboxylate → H+ + NADH + L-erythro-4-Hydroxyglutamate | mitochondrion | - | PAS_chr2-2_0496 | -
4HGLSDm_no_1_rvs: L-4-hydroxyglutamate semialdehyde dehydrogenase, mitochondrial | 2 H+ + NADH + L-erythro-4-Hydroxyglutamate → H2O + NAD+ + L-4-Hydroxyglutamate semialdehyde | mitochondrion | - | PAS_chr2-2_0496 | -
4HGLSDm_no_1_fwd: L-4-hydroxyglutamate semialdehyde dehydrogenase, mitochondrial | H2O + NAD+ + L-4-Hydroxyglutamate semialdehyde → 2 H+ + NADH + L-erythro-4-Hydroxyglutamate | mitochondrion | - | PAS_chr2-2_0496 | -
HPROym_no_1_fwd: L-hydroxyproline dehydrogenase (NADP), mitochondrial | NADP + trans-4-Hydroxy-L-proline → 2 H+ + NADPH + L-1-Pyrroline-3-hydroxy-5-carboxylate | mitochondrion | - | PAS_chr2-2_0496 | -
ICDHyp_no_1_fwd: Isocitrate dehydrogenase (NADP+) | Isocitrate + NADP → 2-Oxoglutarate + NADPH + CO2 | peroxisome | - | PAS_chr2-1_0580 | -
MI145P6Kn_no_1_fwd: inositol-1,4,5-triphosphate 6-kinase, nucleus | ATP + 1D-myo-Inositol 1,4,5-trisphosphate → ADP + H+ + 1D-myo-Inositol 1,4,5,6-tetrakisphosphate | nucleus | - | PAS_chr1-4_0293 | -
MI1456PKn_no_1_fwd: inositol-1,4,5,6- tetrakisphosphate 3-kinase, nucleus | ATP + 1D-myo-Inositol 1,4,5,6-tetrakisphosphate → ADP + H+ + 1D-myo-Inositol 1,3,4,5,6-pentakisphosphate | nucleus | - | PAS_chr1-4_0293 | -
MI13456PKn_no_1_fwd: inositol-1,3,4,5,6-pentakisphosphate 2-kinase, nuclear | ATP + 1D-myo-Inositol 1,3,4,5,6-pentakisphosphate → ADP + H+ + myo-Inositol hexakisphosphate | nucleus | - | PAS_chr3_0630 | -
MI145PKn_no_1_fwd: inositol-1,4,5-trisphosphate 3-kinase, nucleus | ATP + 1D-myo-Inositol 1,4,5-trisphosphate → ADP + H+ + 1D-myo-Inositol 1,3,4,5-tetrakisphosphate | nucleus | - | PAS_chr1-4_0293 | -
MI1345PKn_no_1_fwd: inositol-1,3,4,5-triphosphate 6-kinase, nucleus | ATP + 1D-myo-Inositol 1,3,4,5-tetrakisphosphate → ADP + H+ + 1D-myo-Inositol 1,3,4,5,6-pentakisphosphate | nucleus | - | PAS_chr1-4_0293 | -
NADH2_u6m_no_1_fwd: NADH dehydrogenase, mitochondrial | H+ + NADH + Ubiquinone-6 → NAD+ + Ubiquinol-6 | mitochondrion | - | PAS_chr1-4_0299 | -
NADH2_u6m_no_2_fwd: NADH dehydrogenase, mitochondrial | H+ + NADH + Ubiquinone-6 → NAD+ + Ubiquinol-6 | mitochondrion | - | PAS_chr3_1119 | -
NDP1_no_1_fwd: nucleoside-diphosphatase (ADP) | H2O + ADP → H+ + Phosphate + AMP | cytoplasm | - | PAS_chr1-1_0063 | -
NDP3g_no_1_fwd: nucleoside-diphosphatase (GDP), Golgi | H2O + GDP → Phosphate + H+ + GMP | Golgi | - | PAS_chr4_0021 | -
NNDPRm_no_1_fwd: nicotinate-nucleotide diphosphorylase (carboxylating), mitochondrial | 2 H+ + 5-Phospho-alpha-D-ribose 1-diphosphate + Quinolinate → Diphosphate + CO2 + Nicotinate D-ribonucleotide | mitochondrion | - | PAS_chr3_0915 | -
NTRLASE2_no_1_fwd: nitrilase | 2 H2O + alpha-Aminopropiononitrile → Ammonium + L-Alanine | cytoplasm | - | PAS_chr2-1_0037 | -
NTRLASE2_no_2_fwd: nitrilase | 2 H2O + alpha-Aminopropiononitrile → Ammonium + L-Alanine | cytoplasm | - | PAS_chr2-2_0070 | -
NTRLASE2_no_3_fwd: nitrilase | 2 H2O + alpha-Aminopropiononitrile → Ammonium + L-Alanine | cytoplasm | - | PAS_chr3_0743 | -
NTRLASE3_no_1_fwd: nitrilase | 2 H2O + gamma-Amino-gamma-cyanobutanoate → Ammonium + L-Glutamate | cytoplasm | - | PAS_chr2-1_0037 | -
NTRLASE3_no_2_fwd: nitrilase | 2 H2O + gamma-Amino-gamma-cyanobutanoate → Ammonium + L-Glutamate | cytoplasm | - | PAS_chr2-2_0070 | -
NTRLASE3_no_3_fwd: nitrilase | 2 H2O + gamma-Amino-gamma-cyanobutanoate → Ammonium + L-Glutamate | cytoplasm | - | PAS_chr3_0743 | -
OMCDCm_no_1_fwd: 2-oxo-4-methyl-3-carboxypentanoate decarboxylation | H+ + 3-Carboxy-4-methyl-2-oxopentanoate → CO2 + 4-Methyl-2-oxopentanoate | mitochondrion | - | PAS_chr4_0248 | -
PDE3_no_1_fwd: 3',5'-cyclic-nucleotide phosphodiesterase | H2O + 3',5'-Cyclic IMP → H+ + IMP | cytoplasm | - | PAS_FragB_0008 | -
PDE5_no_1_fwd: 3',5'-cyclic-nucleotide phosphodiesterase | H2O + 3',5'-Cyclic CMP → H+ + CMP | cytoplasm | - | PAS_FragB_0008 | -
PFK_2_no_1_fwd: Phosphofructokinase | ATP + D-Tagatose 6-phosphate → H+ + ADP + D-Tagatose 1,6-biphosphate | cytoplasm | - | PAS_chr1-4_0047 and PAS_chr2-1_0402 | -
POLYAO2_no_1_fwd: poylamine oxidase | H2O + Oxygen + N1-Acetylspermine → H2O2 + 3-Aminopropanal + N1-Acetylspermidine | cytoplasm | - | PAS_chr3_0922 | -
POLYAO_no_1_fwd: polyamine oxidase | H2O + Oxygen + N1-Acetylspermidine → H2O2 + 3-Aminopropanal + N-Acetylputrescine | cytoplasm | - | PAS_chr3_0922 | -
RBFKm_no_1_fwd: riboflavin kinase, mitochondrial | ATP + Riboflavin → H+ + ADP + FMN | mitochondrion | - | PAS_chr4_0996 | -
RNDR1n_no_1_fwd: ribonucleoside-diphosphate reductase, nuclear | ADP + Reduced thioredoxin → H2O + dADP + Oxidized thioredoxin | nucleus | - | PAS_chr4_0284 | -
RNDR1n_no_2_fwd: ribonucleoside-diphosphate reductase, nuclear | ADP + Reduced thioredoxin → H2O + dADP + Oxidized thioredoxin | nucleus | - | PAS_chr4_0197 and PAS_chr1-1_0282 | -
RNDR2n_no_1_fwd: ribonucleoside-diphosphate reductase (GDP), nuclear | Reduced thioredoxin + GDP → H2O + Oxidized thioredoxin + dGDP | nucleus | - | PAS_chr4_0284 | -
RNDR2n_no_2_fwd: ribonucleoside-diphosphate reductase (GDP), nuclear | Reduced thioredoxin + GDP → H2O + Oxidized thioredoxin + dGDP | nucleus | - | PAS_chr4_0197 and PAS_chr1-1_0282 | -
RNDR3n_no_1_fwd: ribonucleoside-diphosphate reductase (CDP), nuclear | Reduced thioredoxin + CDP → H2O + Oxidized thioredoxin + dCDP | nucleus | - | PAS_chr4_0284 | -
RNDR3n_no_2_fwd: ribonucleoside-diphosphate reductase (CDP), nuclear | Reduced thioredoxin + CDP → H2O + Oxidized thioredoxin + dCDP | nucleus | - | PAS_chr4_0197 and PAS_chr1-1_0282 | -
RNDR4n_no_1_fwd: ribonucleoside-diphosphate reductase (UDP), nuclear | UDP + Reduced thioredoxin → H2O + Oxidized thioredoxin + dUDP | nucleus | - | PAS_chr4_0284 | -
URIDK2rn_no_1_rvs: uridylate kinase (dUMP), nuclear | ADP + dUDP → ATP + dUMP | nucleus | - | PAS_chr2-1_0543 | -
URIDK2rn_no_1_fwd: uridylate kinase (dUMP), nuclear | ATP + dUMP → ADP + dUDP | nucleus | - | PAS_chr2-1_0543 | -
RNDR4n_no_2_fwd: ribonucleoside-diphosphate reductase (UDP), nuclear | UDP + Reduced thioredoxin → H2O + Oxidized thioredoxin + dUDP | nucleus | - | PAS_chr4_0197 and PAS_chr1-1_0282 | -
RNMK_no_1_fwd: ribosylnicotinamide kinase | ATP + N-Ribosylnicotinamide → H+ + ADP + Nicotinamide D-ribonucleotide | cytoplasm | - | PAS_chr2-2_0359 | -
NMNAT_no_1_fwd: nicotinamide-nucleotide adenylyltransferase | H+ + ATP + Nicotinamide D-ribonucleotide → Diphosphate + NAD+ | cytoplasm | - | PAS_chr1-4_0181 | -
THMDPe_no_1_fwd: thiamin diphosphatase, extracellular | 2 H2O + Thiamine diphosphate → 2 Phosphate + H+ + Thiamine | extracellular | - | PAS_chr2-1_0103 | -
THMPe_no_1_fwd: thiamin phosphatase, extracellular | H2O + Thiamin monophosphate → Phosphate + Thiamine | extracellular | - | PAS_chr2-1_0103 | -
THRD_Lm_no_1_fwd: L-threonine deaminase, mitochondrial | L-Threonine → Ammonium + 2-Oxobutanoate | mitochondrion | - | PAS_chr1-4_0243 | -
UMPKn_no_1_rvs: UMP kinase, nuclear | ADP + UDP → ATP + UMP | nucleus | - | PAS_chr2-1_0543 | -
UMPKn_no_1_fwd: UMP kinase, nuclear | ATP + UMP → ADP + UDP | nucleus | - | PAS_chr2-1_0543 | -
XYLR_no_1_fwd: xylose reductase | H+ + NADPH + D-Xylose → NADP + Xylitol | cytoplasm | - | PAS_chr2-1_0573 | -
XYLR_no_2_fwd: xylose reductase | H+ + NADPH + D-Xylose → NADP + Xylitol | cytoplasm | - | PAS_chr3_0744 | -
NDP7_no_1_fwd: nucleoside-diphosphatase (UDP) | H2O + UDP → H+ + Phosphate + UMP | cytoplasm | - | PAS_chr1-1_0063 | -
NADS1n_no_1_fwd: NAD synthase (nh3), nuclear | ATP + Ammonium + Deamino-NAD+ → H+ + Diphosphate + AMP + NAD+ | nucleus | - | PAS_chr4_0233 | -
PPTTm_no_1_fwd: trans-pentaprenyltranstransferase, mitochondrial | Isopentenyl diphosphate + All trans Pentaprenyl diphosphate → Diphosphate + all-trans-Hexaprenyl diphosphate | mitochondrion | - | PAS_chr4_0819 | -
HBZOPT6m_no_1_fwd: Hydroxybenzoate octaprenyltransferase, mitochondrial | 4-Hydroxybenzoate + all-trans-Hexaprenyl diphosphate → Diphosphate + 3-Hexaprenyl-4-hydroxybenzoate | mitochondrion | - | PAS_chr3_0291 | -
3OPHB5Hm_no_1_fwd: 3-Hexaprenyl-4,5-dihydroxybenzoate hydroxylase, mitochondrial | 0.5 Oxygen + 3-Hexaprenyl-4-hydroxybenzoate → 3-Hexaprenyl-4,5-dihydroxybenzoate | mitochondrion | - | PAS_chr2-2_0303 | -
3DH5HPBMTm_no_1_fwd: S-adenosyl-L-methionine:3-hexaprenyl-4,5-dihydroxylate O-methyltransferase, mitochondrial | S-Adenosyl-L-methionine + 3-Hexaprenyl-4,5-dihydroxybenzoate → H+ + S-Adenosyl-L-homocysteine + 3-Hexaprenyl-4-hydroxy-5-methoxybenzoate | mitochondrion | - | PAS_chr3_0169 | -
TRNAALAMET_no_1_rvs: S-Adenosyl-L-methionine:tRNA guanine N2-methyltransferase | S-Adenosyl-L-homocysteine + tRNA containing N2-methylguanine → tRNA(Ala) + S-Adenosyl-L-methionine | mitochondrion | - | PAS_chr2-1_0090 | -
TRNAALAMET_no_1_fwd: S-Adenosyl-L-methionine:tRNA guanine N2-methyltransferase | tRNA(Ala) + S-Adenosyl-L-methionine → S-Adenosyl-L-homocysteine + tRNA containing N2-methylguanine | mitochondrion | - | PAS_chr2-1_0090 | -
TRNAGUAMETm_no_1_rvs: S-Adenosyl-L-methionine:tRNA guanine N2-methyltransferase | S-Adenosyl-L-homocysteine + tRNA containing N2-methylguanine → S-Adenosyl-L-methionine + tRNA guanine | mitochondrion | - | PAS_chr2-1_0090 | -
TRNAGUAMETm_no_1_fwd: S-Adenosyl-L-methionine:tRNA guanine N2-methyltransferase | S-Adenosyl-L-methionine + tRNA guanine → S-Adenosyl-L-homocysteine + tRNA containing N2-methylguanine | mitochondrion | - | PAS_chr2-1_0090 | -
2HMHMBQMTm_no_1_fwd: 2-hexaprenyl-3-methyl-5-hydroxy-6-methoxy-1,4-benzoquinone methyltransferase, mitochondrial | S-Adenosyl-L-methionine + 3-demethylubiquinol-6 → Ubiquinol-6 + S-Adenosyl-L-homocysteine | mitochondrion | - | PAS_chr3_0169 | -
2HPMBQMTm_no_1_fwd: 2-hexaprenyl-6-methoxy-1,4-benzoquinone methyltransferase, mitochondrial | S-Adenosyl-L-methionine + 2-Hexaprenyl-6-methoxy-1,4-benzoquinone → H+ + S-Adenosyl-L-homocysteine + 2-Hexaprenyl-3-methyl-6-methoxy-1,4-benzoquinone | mitochondrion | - | PAS_chr2-1_0615 | -
2HPMMBQMOm_no_1_fwd: 2-hexaprenyl-3-methyl-6-methoxy-1,4-benzoquinone monooxygenase, mitochondrial | H+ + Oxygen + 2 NADPH + 2-Hexaprenyl-3-methyl-6-methoxy-1,4-benzoquinone → H2O + 2 NADP + 3-demethylubiquinol-6 | mitochondrion | - | PAS_chr1-1_0169 | -
2HPMMBQMOm_no_2_fwd: 2-hexaprenyl-3-methyl-6-methoxy-1,4-benzoquinone monooxygenase, mitochondrial | H+ + Oxygen + 2 NADPH + 2-Hexaprenyl-3-methyl-6-methoxy-1,4-benzoquinone → H2O + 2 NADP + 3-demethylubiquinol-6 | mitochondrion | - | PAS_chr2-2_0303 | -
2HPMBQMTm_no_2_fwd: 2-hexaprenyl-6-methoxy-1,4-benzoquinone methyltransferase, mitochondrial | S-Adenosyl-L-methionine + 2-Hexaprenyl-6-methoxy-1,4-benzoquinone → H+ + S-Adenosyl-L-homocysteine + 2-Hexaprenyl-3-methyl-6-methoxy-1,4-benzoquinone | mitochondrion | - | PAS_chr2-1_0763 | -
2HPMBQMTm_no_3_fwd: 2-hexaprenyl-6-methoxy-1,4-benzoquinone methyltransferase, mitochondrial | S-Adenosyl-L-methionine + 2-Hexaprenyl-6-methoxy-1,4-benzoquinone → H+ + S-Adenosyl-L-homocysteine + 2-Hexaprenyl-3-methyl-6-methoxy-1,4-benzoquinone | mitochondrion | - | PAS_chr1-1_0169 | -
PLBP1I_PPe_no_1_fwd: phospholipase B (phosphatidylinositol), yeast-specific (extracellular) | 2 H2O + phosphatidyl-1D-myo-inositol, yeast-specific → 2 H+ + 2 Average fatty acid + sn-Glycero-3-phospho-1-inositol | extracellular | - | PAS_chr4_0153 | -
GLCGSDv_no_1_fwd: glucan 1,4-alpha-glucosidase, vacuole | H2O + Glycogen → D-Glucose | vacuole | - | PAS_chr4_0579 | -
ALCD22xim_no_1_fwd: aldehyde dehydrogenase (2-methylbutanol, NAD), mitochondrial | H+ + NADH + 2-Methylbutanal → NAD+ + 2-methyl-1-butanol | mitochondrion | - | PAS_chr2-1_0472 | -
ALCD23xim_no_1_fwd: aldehyde dehydrogenase (isobutyl alcohol, NAD), mitochondrial | H+ + NADH + 2-methylpropanal → NAD+ + Isobutyl alcohol | mitochondrion | - | PAS_chr2-1_0472 | -
ALCD24xim_no_1_fwd: aldehyde dehydrogenase (isoamyl alcohol, NAD), mitochondrial | H+ + NADH + 3-Methylbutanal → NAD+ + Isoamyl alcohol | mitochondrion | - | PAS_chr2-1_0472 | -
ALCD25xim_no_1_fwd: aldehyde dehydrogenase (2-phenylethanol, NAD), mitochondrial | H+ + NADH + Phenylacetaldehyde → NAD+ + 2-Phenylethanol | mitochondrion | - | PAS_chr2-1_0472 | -
ALCD26xim_no_1_fwd: aldehyde dehydrogenase (tryptophol, NAD), mitochondrial | H+ + NADH + Indole-3-acetaldehyde → NAD+ + Indole-3-ethanol | mitochondrion | - | PAS_chr2-1_0472 | -
COAHLp_no_1_fwd: CoA hydrolase (peroxisomal) | H2O + CoA → 2 H+ + Adenosine 3',5'-bisphosphate + Pantetheine 4'-phosphate | peroxisome | - | PAS_chr3_0578 | -
PIN4Kn_PP_no_1_fwd: phosphatidylinositol 4-kinase, nuclear, yeast-specifc | ATP + phosphatidyl-1D-myo-inositol, yeast-specific → ADP + H+ + 1-Phosphatidyl-1D-myo-inositol 4-phosphate | nucleus | - | PAS_chr1-4_0380 | -
SBPP2er_no_1_fwd: sphingoid base-phosphate phosphatase (phytosphingosine 1-phosphate), endoplasmic reticulum | H2O + Phytosphingosine 1-phosphate → Phosphate + Phytosphingosine | endoplasmic reticulum | - | PAS_chr3_0597 | -
CERS224er_no_1_fwd: Ceramide-2 synthase (24C), endoplasmic reticular | Tetracosanoyl-CoA + Phytosphingosine → H+ + CoA + Phytoceramide(C18:C24) | endoplasmic reticulum | - | PAS_chr1-1_0358 | -
CERASE224er_no_1_fwd: alkaline ceramidase (ceramide-2), endoplasmic reticulum | H+ + CoA + Phytoceramide(C18:C24) → Tetracosanoyl-CoA + Phytosphingosine | endoplasmic reticulum | - | PAS_chr2-2_0252 | -
CERS224er_no_2_fwd: Ceramide-2 synthase (24C), endoplasmic reticular | Tetracosanoyl-CoA + Phytosphingosine → H+ + CoA + Phytoceramide(C18:C24) | endoplasmic reticulum | - | PAS_chr2-2_0252 | -
CERS226er_no_1_fwd: Ceramide-2 synthase (26C), endoplasmic reticular | Hexacosanoyl-CoA + Phytosphingosine → H+ + CoA + Phytoceramide(C18:C26) | endoplasmic reticulum | - | PAS_chr1-1_0358 | -
CERASE226er_no_1_fwd: alkaline ceramidase (ceramide-2), endoplasmic reticulum | H+ + CoA + Phytoceramide(C18:C26) → Hexacosanoyl-CoA + Phytosphingosine | endoplasmic reticulum | - | PAS_chr2-2_0252 | -
CERS126er_no_1_fwd: Ceramide-1 synthase (26C), endoplasmic reticular | Sphinganine + Hexacosanoyl-CoA → H+ + CoA + Ceramide-1 (Sphinganine:n-C26:0) | endoplasmic reticulum | - | PAS_chr1-1_0358 | -
CERASE126er_no_1_fwd: alkaline ceramidase (ceramide-1), endoplasmic reticulum | H+ + CoA + Ceramide-1 (Sphinganine:n-C26:0) → Sphinganine + Hexacosanoyl-CoA | endoplasmic reticulum | - | PAS_chr2-2_0252 | -
CERS126er_no_2_fwd: Ceramide-1 synthase (26C), endoplasmic reticular | Sphinganine + Hexacosanoyl-CoA → H+ + CoA + Ceramide-1 (Sphinganine:n-C26:0) | endoplasmic reticulum | - | PAS_chr2-2_0252 | -
CERS226er_no_2_fwd: Ceramide-2 synthase (26C), endoplasmic reticular | Hexacosanoyl-CoA + Phytosphingosine → H+ + CoA + Phytoceramide(C18:C26) | endoplasmic reticulum | - | PAS_chr2-2_0252 | -
PAS_chr1-1_0459_GPIRIV_sec_Gup1p_complex: PAS_chr1-1_0459_GPI_C26 saturated acyl chain is transferred to the sn-2 position_Gup1p | Hexacosanoyl-CoA + PAS_chr1-1_0459_GPI_G3 → H+ + CoA + PAS_chr1-1_0459_GPI_G4 | endoplasmic reticulum | - | - | -
PAS_chr1-1_0459_GPIRV_sec_Cwh43p_Las21p_Mcd4p_complex: PAS_chr1-1_0459_GPI_the lipid moiety is further changed to ceramide consisting of PHS with a hydroxy-C26 fatty acid_Cwh43p_Las21p_Mcd4p_complex | Ceramide 3 Phytosphingosinen C260OH C44H89NO5 + PAS_chr1-1_0459_GPI_G4 → 1,2-Diacylglycerol, yeast-specific + PAS_chr1-1_0459_GPI_G5 | endoplasmic reticulum | - | - | -
M4BET2er_no_1_rvs: M4B phosphoethanolaminyl transferase, endoplasmic reticulum | 1,2-Diacylglycerol, yeast-specific + (GlcN)1 (Ino(acyl)-P)1 (Man)4 (EtN)3 (P)3 → phosphatidylethanolamine, yeast-specific + (GlcN)1 (Ino(acyl)-P)1 (Man)4 (EtN)2 (P)2 | endoplasmic reticulum | - | PAS_chr2-2_0076 | -
M4BET2er_no_1_fwd: M4B phosphoethanolaminyl transferase, endoplasmic reticulum | phosphatidylethanolamine, yeast-specific + (GlcN)1 (Ino(acyl)-P)1 (Man)4 (EtN)2 (P)2 → 1,2-Diacylglycerol, yeast-specific + (GlcN)1 (Ino(acyl)-P)1 (Man)4 (EtN)3 (P)3 | endoplasmic reticulum | - | PAS_chr2-2_0076 | -
M4CET3er_no_1_rvs: M4C phosphoethanolaminyl transferase, endoplasmic reticulum | 1,2-Diacylglycerol, yeast-specific + (GlcN)1 (Ino(acyl)-P)1 (Man)4 (EtN)2 (P)2 → phosphatidylethanolamine, yeast-specific + G00140 | endoplasmic reticulum | - | PAS_chr1-4_0381 | -
H6MTer_no_1_rvs: Phosphatidylinositol glycan | Dolichyl phosphate + H+ + G00140 → Dolichyl phosphate D-mannose + G00149 | endoplasmic reticulum | - | PAS_chr3_0929 | -
GPI-anchor assembly, step 5 | Dolichyl phosphate D-mannose + 6-(alpha-D-glucosaminyl)-O-acyl-1-phosphatidyl-1D-myo-inositol → Dolichyl phosphate + 6-O-(alpha-D-mannosyl-(1-4)-alpha-D-glucosaminyl)-O-acyl-1-phosphatidyl-1D-myo-inositol | endoplasmic reticulum | - | - | -
GPI-anchor assembly, step 6 | phosphatidylethanolamine, yeast-specific + 6-O-(alpha-D-mannosyl-(1-4)-alpha-D-glucosaminyl)-O-acyl-1-phosphatidyl-1D-myo-inositol → 1,2-Diacylglycerol, yeast-specific + 6-O-{2-O-((2-aminoethyl)phosphoryl)-alpha-D-mannosyl-(1-4)-alpha-D-glucosaminyl}-O-acyl-1-phosphatidyl-1D-myo-inositol | endoplasmic reticulum | - | - | -
GPI-anchor assembly, step 7 | Dolichyl phosphate D-mannose + 6-O-{2-O-((2-aminoethyl)phosphoryl)-alpha-D-mannosyl-(1-4)-alpha-D-glucosaminyl}-O-acyl-1-phosphatidyl-1D-myo-inositol → Dolichyl phosphate + 6-O-{alpha-D-mannosyl-(1-6)-2-O-((2-aminoethyl)phosphoryl)-alpha-D-mannosyl-(1-4)-alpha-D-glucosaminyl}-O-acyl-1-phosphatidyl-1D-myo-inositol | endoplasmic reticulum | - | - | -
GPI-anchor assembly, step 8 | Dolichyl phosphate D-mannose + 6-O-{alpha-D-mannosyl-(1-6)-2-O-((2-aminoethyl)phosphoryl)-alpha-D-mannosyl-(1-4)-alpha-D-glucosaminyl}-O-acyl-1-phosphatidyl-1D-myo-inositol → Dolichyl phosphate + 6-O-{alpha-D-mannosyl-(1-2)-alpha-D-mannosyl-(1-6)-2-O-((2-aminoethyl)phosphoryl)-alpha-D-mannosyl-(1-4)-alpha-D-glucosaminyl}-O-acyl-1-phosphatidyl-1D-myo-inositol | endoplasmic reticulum | - | - | -
GPI-anchor assembly, step 9 | Dolichyl phosphate D-mannose + 6-O-{alpha-D-mannosyl-(1-2)-alpha-D-mannosyl-(1-6)-2-O-((2-aminoethyl)phosphoryl)-alpha-D-mannosyl-(1-4)-alpha-D-glucosaminyl}-O-acyl-1-phosphatidyl-1D-myo-inositol → Dolichyl phosphate + 6-O-alpha-D-mannosyl-(1-2)-{alpha-D-mannosyl-(1-2)-alpha-D-mannosyl-(1-6)-2-O-((2-aminoethyl)phosphoryl)-alpha-D-mannosyl-(1-4)-alpha-D-glucosaminyl}-O-acyl-1-phosphatidyl-1D-myo-inositol | endoplasmic reticulum | - | - | -
GPI-anchor assembly, step 10 | phosphatidylethanolamine, yeast-specific + 6-O-alpha-D-mannosyl-(1-2)-{alpha-D-mannosyl-(1-2)-alpha-D-mannosyl-(1-6)-2-O-((2-aminoethyl)phosphoryl)-alpha-D-mannosyl-(1-4)-alpha-D-glucosaminyl}-O-acyl-1-phosphatidyl-1D-myo-inositol → 1,2-Diacylglycerol, yeast-specific + 6-O-alpha-D-mannosyl-(1-2)-{alpha-D-mannosyl-2-O-((2-aminoethyl)phosphoryl)-(1-2)-alpha-D-mannosyl-(1-6)-2-O-((2-aminoethyl)phosphoryl)-alpha-D-mannosyl-(1-4)-alpha-D-glucosaminyl}-O-acyl-1-phosphatidyl-1D-myo-inositol | endoplasmic reticulum | - | - | -
GPI-anchor assembly, step 11 | phosphatidylethanolamine, yeast-specific + 6-O-alpha-D-mannosyl-(1-2)-{alpha-D-mannosyl-2-O-((2-aminoethyl)phosphoryl)-(1-2)-alpha-D-mannosyl-(1-6)-2-O-((2-aminoethyl)phosphoryl)-alpha-D-mannosyl-(1-4)-alpha-D-glucosaminyl}-O-acyl-1-phosphatidyl-1D-myo-inositol → 1,2-Diacylglycerol, yeast-specific + 6-O-2-O-((2-aminoethyl)phosphoryl)-alpha-D-mannosyl-(1-2)-{alpha-D-mannosyl-2-O-((2-aminoethyl)phosphoryl)-(1-2)-alpha-D-mannosyl-(1-6)-2-O-((2-aminoethyl)phosphoryl)-alpha-D-mannosyl-(1-4)-alpha-D-glucosaminyl}-O-acyl-1-phosphatidyl-1D-myo-inositol | endoplasmic reticulum | - | - | -
PAS_chr1-1_0459_GPIRI_sec_GPIR_complex: PAS_chr1-1_0459_GPI_the luminal part of the protein is attached to a GPI anchor via a phosphoethanolaminethe luminal part of the protein is attached to a GPI anchor via a phosphoethanolamine_GPIR_complex | 6-O-2-O-((2-aminoethyl)phosphoryl)-alpha-D-mannosyl-(1-2)-{alpha-D-mannosyl-2-O-((2-aminoethyl)phosphoryl)-(1-2)-alpha-D-mannosyl-(1-6)-2-O-((2-aminoethyl)phosphoryl)-alpha-D-mannosyl-(1-4)-alpha-D-glucosaminyl}-O-acyl-1-phosphatidyl-1D-myo-inositol + PAS_chr1-1_0459 → H2O + PAS_chr1-1_0459_GPI_G1 | endoplasmic reticulum | - | - | -
PAS_chr1-1_0459_GPIRII_sec_Bst1p_complex: PAS_chr1-1_0459_GPI_removes the acyl chain from the inositol_Bst1p | PAS_chr1-1_0459_GPI_G1 → hdca + PAS_chr1-1_0459_GPI_G2 | endoplasmic reticulum | - | - | -
PAS_chr1-1_0459_GPIRIII_sec_Per1p_complex: PAS_chr1-1_0459_GPI_removal of the unsaturated acyl chain at the sn-2 position of diacylglycerol to form lyso-GPI_Per1p | H2O + PAS_chr1-1_0459_GPI_G2 → ocdcea + PAS_chr1-1_0459_GPI_G3 | endoplasmic reticulum | - | - | -
PAS_chr1-3_0226_GPIRI_sec_GPIR_complex: PAS_chr1-3_0226_GPI_the luminal part of the protein is attached to a GPI anchor via a phosphoethanolaminethe luminal part of the protein is attached to a GPI anchor via a phosphoethanolamine_GPIR_complex | 6-O-2-O-((2-aminoethyl)phosphoryl)-alpha-D-mannosyl-(1-2)-{alpha-D-mannosyl-2-O-((2-aminoethyl)phosphoryl)-(1-2)-alpha-D-mannosyl-(1-6)-2-O-((2-aminoethyl)phosphoryl)-alpha-D-mannosyl-(1-4)-alpha-D-glucosaminyl}-O-acyl-1-phosphatidyl-1D-myo-inositol + PAS_chr1-3_0226 → H2O + PAS_chr1-3_0226_GPI_G1 | endoplasmic reticulum | - | - | -
PAS_chr1-3_0226_GPIRII_sec_Bst1p_complex: PAS_chr1-3_0226_GPI_removes the acyl chain from the inositol_Bst1p | PAS_chr1-3_0226_GPI_G1 → hdca + PAS_chr1-3_0226_GPI_G2 | endoplasmic reticulum | - | - | -
PAS_chr1-3_0226_GPIRIII_sec_Per1p_complex: PAS_chr1-3_0226_GPI_removal of the unsaturated acyl chain at the sn-2 position of diacylglycerol to form lyso-GPI_Per1p | H2O + PAS_chr1-3_0226_GPI_G2 → ocdcea + PAS_chr1-3_0226_GPI_G3 | endoplasmic reticulum | - | - | -
PAS_chr1-3_0226_GPIRIV_sec_Gup1p_complex: PAS_chr1-3_0226_GPI_C26 saturated acyl chain is transferred to the sn-2 position_Gup1p | Hexacosanoyl-CoA + PAS_chr1-3_0226_GPI_G3 → H+ + CoA + PAS_chr1-3_0226_GPI_G4 | endoplasmic reticulum | - | - | -
PAS_chr1-3_0226_GPIRV_sec_Cwh43p_Las21p_Mcd4p_complex: PAS_chr1-3_0226_GPI_the lipid moiety is further changed to ceramide consisting of PHS with a hydroxy-C26 fatty acid_Cwh43p_Las21p_Mcd4p_complex | Ceramide 3 Phytosphingosinen C260OH C44H89NO5 + PAS_chr1-3_0226_GPI_G4 → 1,2-Diacylglycerol, yeast-specific + PAS_chr1-3_0226_GPI_G5 | endoplasmic reticulum | - | - | -
PAS_chr1-3_0226_GPIRVI_sec_Ted1p_complex: PAS_chr1-3_0226_GPI_removes a PEtN on the second mannose_Ted1p | H2O + PAS_chr1-3_0226_GPI_G5 → ethamp + PAS_chr1-3_0226_GPI_G6 | endoplasmic reticulum | - | - | -
PAS_chr1-3_0226_ERNG_NG_sec_OSTC_complex: PAS_chr1-3_0226_GPI_G6_ERNG_NG_OSTC_complex ER N-glycosylation | (Glc)3(GlcNAc)2(Man)9(PP-Dol)1 + PAS_chr1-3_0226_GPI_G6 → Dolichyl phosphate + PAS_chr1-3_0226_GPI_G6_G3M9 | endoplasmic reticulum | - | - | -
PAS_chr1-3_0226_ERNG_FLI_NG_sec_Cwh41p_complex: PAS_chr1-3_0226_GPI_G6_ERNG_FLI_NG_Cwh41p_complex ER Glycan trimming I | H2O + PAS_chr1-3_0226_GPI_G6_G3M9 → D-Glucose + PAS_chr1-3_0226_GPI_G6_G2M9 | endoplasmic reticulum | - | - | -
PAS_chr1-3_0226_ERNG_FLII_NG_sec_Rot2p_complex: PAS_chr1-3_0226_GPI_G6_ERNG_FLII_NG_Rot2p_complex ER Glycan trimming II | H2O + PAS_chr1-3_0226_GPI_G6_G2M9 → D-Glucose + PAS_chr1-3_0226_GPI_G6_G1M9 | endoplasmic reticulum | - | - | -
PAS_chr1-3_0226_ERNG_FLIII_NG_sec_Rot2p_complex: PAS_chr1-3_0226_GPI_G6_ERNG_FLIII_NG_Rot2p_complex ER Glycan trimming III | H2O + PAS_chr1-3_0226_GPI_G6_G1M9 → D-Glucose + PAS_chr1-3_0226_GPI_G6_M9 | endoplasmic reticulum | - | - | -
PAS_chr1-3_0226_ERNG_FLIV_NG_sec_Mns1p_complex: PAS_chr1-3_0226_GPI_G6_ERNG_FLIV_NG_Mns1p_complex ER demanosylation I | H2O + PAS_chr1-3_0226_GPI_G6_M9 → D-Mannose + PAS_chr1-3_0226_GPI_G6_M8 | endoplasmic reticulum | - | - | -
PAS_chr1-3_0226_COPII_GPI_ERGL1C_sec_Sec12p_Sar1p_Sec23p_Sec24p_Emp24p_Erp1p_Erp2p_Erv25p_Bos1p_Bet1p_complex: PAS_chr1-3_0226_GPI_G6_M8_COPII_GPI_ERGL1C_sec_Sec12p_Sar1p_Sec23p_Sec24p_Emp24p_Erp1p_Erp2p_Erv25p_Bos1p_Bet1p_complex Pre budding complex forming for GPI-anchored proteins | H2O + GTP + PAS_chr1-3_0226_GPI_G6_M8 → Phosphate + H+ + GDP + PAS_chr1-3_0226_GPI_G6_M8_GPI_G1_COP | endoplasmic reticulum | - | - | -
PAS_chr1-3_0226_COPII_GPI_ERGL1C_sec_Sec12p_Sar1p_Shl23p_Lst1p_Emp24p_Erp1p_Erp2p_Erv25p_Bos1p_Bet1p_complex: PAS_chr1-3_0226_GPI_G6_M8_COPII_GPI_ERGL1C_sec_Sec12p_Sar1p_Shl23p_Lst1p_Emp24p_Erp1p_Erp2p_Erv25p_Bos1p_Bet1p_complex Pre budding complex forming for GPI-anchored proteins | H2O + GTP + PAS_chr1-3_0226_GPI_G6_M8 → Phosphate + H+ + GDP + PAS_chr1-3_0226_GPI_G6_M8_GPI_G1_COP | endoplasmic reticulum | - | - | -
PAS_chr1-3_0226_misfold_ERAD_sec_Kar2p_complex: PAS chr1-3 0226 GPI G6 M9 ERAD misfold sec Kar2p complex | 13 ATP + 13 H2O + PAS_chr1-3_0226_GPI_G6_M9 → 13 ADP + 13 Phosphate + 13 H+ + PAS_chr1-3_0226_GPI_G6_M9_misf | endoplasmic reticulum | - | - | -
PAS_chr1-3_0226_ERAD2B: PAS chr1-3 0226 GPI G6 M9 ERAD2B | PAS_chr1-3_0226_GPI_G6_M9_misf → PAS_chr1-3_0226_GPI_G6_M9_misf_G1 | endoplasmic reticulum | - | - | -
PAS_chr1-3_0226_ERAD3A_sec_Mns1p_complex: PAS_chr1-3_0226_GPI_G6_M9_ER demanosylation_s_ERAD3A_sec_Mns1p_complex | H2O + PAS_chr1-3_0226_GPI_G6_M9_misf_G1 → D-Mannose + PAS_chr1-3_0226_GPI_G6_M9_misf_G2 | endoplasmic reticulum | - | - | -
PAS_chr1-3_0226_ERAD4A_sec_Mnl1p_Pdi1p_complex: PAS_chr1-3_0226_GPI_G6_M9_ERNG_FL_NG_Htm1p_Pdi1P complex ER demanosylation | H2O + PAS_chr1-3_0226_GPI_G6_M9_misf_G2 → D-Mannose + PAS_chr1-3_0226_GPI_G6_M9_misf_G3 | endoplasmic reticulum | - | - | -
PAS_chr1-3_0226_ERAD5A: PAS chr1-3 0226 GPI G6 M9 GPImisfoldII | H2O + PAS_chr1-3_0226_GPI_G6_M9_misf_G3 → 6-O-2-O-alpha-D-mannosyl-(1-2)-{alpha-D-mannosyl-2-O-((2-aminoethyl)phosphoryl)-(1-2)-alpha-D-mannosyl-(1-6)-2-O-((2-aminoethyl)phosphoryl)-alpha-D-mannosyl-(1-4)-alpha-D-glucosaminyl}-O-inositol-P-ceramide C (C26) + PAS_chr1-3_0226_GPI_G6_M9_misf_G4 | endoplasmic reticulum | - | - | -